model_Tgondii_sampler (BioSystemsUM/merlinv4_paper): Steroid hormone biosynthesis
Organism: Toxoplasma gondii ME49
19 reactions and 3 genes.

1. Estradiol-17beta + NADP+ <=> Estrone + NADPH + H+, EC 1.1.1.62, 1.1.1.51
   NADP+ + Estradiol-17beta <=> H+ + Estrone + NADPH  (inside)
   Genes: TGME49_253960

2. Estradiol-17beta + NAD+ <=> Estrone + NADH + H+, EC 1.1.1.62, 1.1.1.51
   NAD+ + Estradiol-17beta <=> H+ + Estrone + NADH  (inside)
   Genes: TGME49_253960

3. Estrone + H+ + Oxygen + NADH <=> 2-Hydroxyestrone + NAD+ + H2O, EC 1.14.14.1
   Oxygen + H+ + Estrone + NADH <=> H2O + 2-Hydroxyestrone + NAD+  (inside)
   Genes: TGME49_315770

4. Estrone + H+ + Oxygen + NADPH <=> 2-Hydroxyestrone + NADP+ + H2O, EC 1.14.14.1
   Oxygen + H+ + Estrone + NADPH <=> H2O + 2-Hydroxyestrone + NADP+  (inside)
   Genes: TGME49_315770

5. Estrone + H+ + Oxygen + NADPH <=> 16alpha-Hydroxyestrone + NADP+ + H2O, EC 1.14.14.1
   Oxygen + H+ + Estrone + NADPH <=> H2O + 16alpha-Hydroxyestrone + NADP+  (inside)
   Genes: TGME49_315770

6. Estriol + NAD+ <=> 16alpha-Hydroxyestrone + NADH + H+, EC 1.1.1.62
   NAD+ + Estriol <=> 16alpha-Hydroxyestrone + H+ + NADH  (inside)
   Genes: TGME49_253960

7. Estriol + NADP+ <=> 16alpha-Hydroxyestrone + NADPH + H+, EC 1.1.1.62
   NADP+ + Estriol <=> 16alpha-Hydroxyestrone + H+ + NADPH  (inside)
   Genes: TGME49_253960

8. Dihydrotestosterone + NADP+ <=> Testosterone + NADPH + H+, EC 1.3.1.22
   NADP+ + Dihydrotestosterone <=> Testosterone + H+ + NADPH  (inside)
   Genes: TGME49_304480

9. Testosterone + [Reduced NADPH---hemoprotein reductase] + Oxygen <=> 7alpha-Hydroxytestosterone + [Oxidized NADPH---hemoprotein reductase] + H2O, EC 1.14.14.1
   Testosterone + Oxygen + [Reduced NADPH---hemoprotein reductase] <=> H2O + [Oxidized NADPH---hemoprotein reductase] + 7alpha-Hydroxytestosterone  (inside)
   Genes: TGME49_315770

10. Androstenedione + [Reduced NADPH---hemoprotein reductase] + Oxygen <=> 7alpha-Hydroxyandrost-4-ene-3,17-dione + [Oxidized NADPH---hemoprotein reductase] + H2O, EC 1.14.14.1
   Oxygen + Androstenedione + [Reduced NADPH---hemoprotein reductase] <=> H2O + [Oxidized NADPH---hemoprotein reductase] + 7alpha-Hydroxyandrost-4-ene-3,17-dione  (inside)
   Genes: TGME49_315770

11. Estradiol-17beta + H+ + Oxygen + NADPH <=> Estriol + NADP+ + H2O, EC 1.14.14.1
   Oxygen + H+ + NADPH + Estradiol-17beta <=> H2O + NADP+ + Estriol  (inside)
   Genes: TGME49_315770

12. 11beta,17beta-Dihydroxy-4-androsten-3-one + NAD+ <=> 11beta-Hydroxyandrost-4-ene-3,17-dione + NADH + H+, EC 1.1.1.62
   11beta,17beta-Dihydroxy-4-androsten-3-one + NAD+ <=> H+ + 11beta-Hydroxyandrost-4-ene-3,17-dione + NADH  (inside)
   Genes: TGME49_253960

13. 11beta,17beta-Dihydroxy-4-androsten-3-one + NADP+ <=> 11beta-Hydroxyandrost-4-ene-3,17-dione + NADPH + H+, EC 1.1.1.62
   11beta,17beta-Dihydroxy-4-androsten-3-one + NADP+ <=> H+ + 11beta-Hydroxyandrost-4-ene-3,17-dione + NADPH  (inside)
   Genes: TGME49_253960

14. 5alpha-Pregnane-3,20-dione + NADP+ <=> Progesterone + NADPH + H+, EC 1.3.1.22
   5alpha-Pregnane-3,20-dione + NADP+ <=> Progesterone + H+ + NADPH  (inside)
   Genes: TGME49_304480

15. 5alpha-Androstane-3,17-dione + NADP+ <=> Androstenedione + NADPH + H+, EC 1.3.1.22
   5alpha-Androstane-3,17-dione + NADP+ <=> H+ + Androstenedione + NADPH  (inside)
   Genes: TGME49_304480

16. Estradiol-17beta + H+ + Oxygen + NADH <=> 2-Hydroxyestradiol + NAD+ + H2O, EC 1.14.14.1
   Oxygen + H+ + NADH + Estradiol-17beta <=> H2O + NAD+ + 2-Hydroxyestradiol  (inside)
   Genes: TGME49_315770

17. Estradiol-17beta + H+ + Oxygen + NADPH <=> 2-Hydroxyestradiol + NADP+ + H2O, EC 1.14.14.1
   Oxygen + H+ + NADPH + Estradiol-17beta <=> H2O + NADP+ + 2-Hydroxyestradiol  (inside)
   Genes: TGME49_315770

18. 11-Deoxycorticosterone + NADPH + H+ <=> 5alpha-Dihydrodeoxycorticosterone + NADP+, EC 1.3.1.22
   H+ + 11-Deoxycorticosterone + NADPH <=> 5alpha-Dihydrodeoxycorticosterone + NADP+  (inside)
   Genes: TGME49_304480

19. Dehydroepiandrosterone + H+ + Oxygen + NADPH <=> 16alpha-Hydroxydehydroepiandrosterone + NADP+ + H2O, EC 1.14.14.1
   Oxygen + H+ + NADPH + Dehydroepiandrosterone <=> H2O + NADP+ + 16alpha-Hydroxydehydroepiandrosterone  (inside)
   Genes: TGME49_315770